One subsystem of iCW773_rump (kaistsystemsbiology/MEResource), a genome-scale metabolic model of an organism or community that the file does not name: 7 reactions and 11 genes.
The model file names no subsystems; reactions are grouped by the subsystem or pathway that their identifiers have in BiGG, VMH, KEGG or MetaCyc, so a group may be only a fragment of its pathway.

- L-Cysteine + O-Succinyl-L-homoserine -> L-Cystathionine + H+ + Succinate in the cytoplasm. cystathionine gamma-synthase (EC 2.5.1.48), encoded by cg2687 [g306] and cg3086 [g307].
- L-Cystathionine + H2O -> L-Homocysteine + Ammonium + Pyruvate in the cytoplasm. cystathionine b-lyase (EC 4.4.1.8), encoded by cg2536 [g19].
- 5-Methyltetrahydrofolate + L-Homocysteine -> H+ + L-Methionine + 5,6,7,8-Tetrahydrofolate in the cytoplasm. methionine synthase (EC 2.1.1.13), encoded by cg1701 [g309] and cg1290 [g310].
- ATP + H2O + L-Methionine -> S-Adenosyl-L-methionine + Phosphate + Diphosphate in the cytoplasm. methionine adenosyltransferase (EC 2.5.1.6), encoded by cg1806 [g311].
- Acetyl-CoA + L-Homoserine -> O-Acetyl-L-homoserine + CoA in the cytoplasm. homoserine O-acetyltransferase (EC 2.3.1.46), encoded by cg0754 [g319] and cg0961 [g320].
- S-Adenosyl-L-homocysteine + H2O -> Adenine + S-Ribosyl-L-homocysteine in the cytoplasm. S-adenosylhomocysteine nucleosidase (EC 3.2.2.9), encoded by cg3102 [g672].
- L-Methionine Sulfoxide + Reduced thioredoxin -> H2O + L-Methionine + Oxidized thioredoxin in the cytoplasm. L-methionine-S-oxide reductase (EC 1.8.4.13, 1.8.4.14), encoded by cg3423 [g673] or cg3236 [g674].

Subsystem: Methionine Metabolism